AGORA2 Staphylococcus aureus M0692: Reactions with no subsystem
Organism: Staphylococcus aureus M0692
13 reactions and 19 genes.

1. ATP synthase (four protons for one ATP) (ATPS4), EC 3.6.3.14
   ADP [cytosol] + 4 H+ [extracellular space] + phosphate [cytosol] → ATP [cytosol] + H2O [cytosol] + 3 H+ [cytosol]
   Genes: U39_RS17720 and U39_RS17705 and U39_RS17715 and U39_RS17725 and U39_RS17710 and unknown genes

2. cytochrome oxidase bd (ubiquinol-8: 2 protons) (CYTBD), EC 1.10.3.14
   2 H+ [cytosol] + 0.5 O2 [cytosol] + Ubiquinol-8 [cytosol] → H2O [cytosol] + 2 H+ [extracellular space] + Ubiquinone-8 [cytosol]
   Genes: 1158693.3.1580.peg or 1158693.3.1581.peg

3. hydrogenase (ubiquinone-8: 2 protons) (HYD1), EC 1.12.99.6
   Hydrogen [cytosol] + 2 H+ [cytosol] + Ubiquinone-8 [cytosol] → 2 H+ [extracellular space] + Ubiquinol-8 [cytosol]
   Genes: unknown gene and U39_RS12040 and unknown genes

4. NADH dehydrogenase (ubiquinone-8 ) (NADH5), EC 1.6.5.3
   H+ + NADH + Ubiquinone-8 → NAD+ + Ubiquinol-8  (cytosol)
   Genes: (U39_RS11335 or U39_RS11320) or U39_RS08910

5. Nitrate reductase (Ubiquinol-8) (NO3R1), EC 1.7.99.4
   2 H+ [cytosol] + Nitrate [cytosol] + Ubiquinol-8 [cytosol] → H2O [cytosol] + 2 H+ [extracellular space] + Nitrite [cytosol] + Ubiquinone-8 [cytosol]
   Genes: 1158693.3.230_3.peg or 1158693.3.231_4.peg or 1158693.3.232_2.peg or 1158693.3.233_1.peg

6. Cytochrome oxidase, proton pump (Menaquinol) (CYOmq), EC 1.10.3.12
   4 H+ [cytosol] + Menaquinol 8 [cytosol] + 0.5 O2 [cytosol] → H2O [cytosol] + 4 H+ [extracellular space] + Menaquinone 8 [cytosol]
   Genes: 1158693.3.1552_10.peg or 1158693.3.1553_9.peg or 1158693.3.1554_11.peg or 1158693.3.1555_12.peg

7. NADH dehydrogenase (menaquinone-8 & 0 protons) (NADH10), EC 1.6.5.3
   H+ + Menaquinone 8 + NADH → Menaquinol 8 + NAD+  (cytosol)
   Genes: (U39_RS11335 or U39_RS11320) or U39_RS08910

8. cytochrome oxidase bd (menaquinol-8: 2 protons) (CYTBD2), EC 1.10.3.12
   2 H+ [cytosol] + Menaquinol 8 [cytosol] + 0.5 O2 [cytosol] → H2O [cytosol] + 2 H+ [extracellular space] + Menaquinone 8 [cytosol]
   Genes: 1158693.3.1580.peg or 1158693.3.1581.peg

9. bio1
   0.0079397 10-Formyltetrahydrofolate + 0.0079397 2-Demethylmenaquinone 8 + 0.0079397 5-Methyltetrahydrofolate + 0.0079397 acyl carrier protein + 0.0018061 Peptidoglycan polymer (n subunits) + 0.0079397 Adenosylcobalamin + 0.0018061 Anteisoheptadecanoyllipoteichoic acid (n=24), linked, unsubstituted + 0.0018061 Anteisoheptadecanoyllipoteichoic acid (n=24), linked, N-acetyl-D-glucosamine + 0.0018061 Anteisoheptadecanoyllipoteichoic acid (n=24), linked, D-alanine substituted + 0.0018061 Anteisoheptadecanoyllipoteichoic acid (n=24), linked, glucose substituted + 0.26756 L-alanine + 0.0079397 S-Adenosyl-L-methionine + 0.1934 L-arginine + 0.14833 L-asparagine + 0.14833 L-aspartate + 41.2914 ATP + 0.0079397 calcium(2+) + 0.0079397 Chloride + 0.0085871 cardiolipin (tetraoctadecanoyl, n-C18:0) + 0.0085871 cardiolipin (14-methyl-hexadecanoyl, anteiso-C17) + 0.0085871 cardiolipin (15-methyl-hexadecanoyl, iso-C17) + 0.0079397 CoA + 0.0079397 Co2+ + 0.026124 CTP + 0.0079397 Cu2+ + 0.056954 L-cysteine + 0.017874 dATP + 0.0090041 dCTP + 0.0090041 dGTP + DNA replication + 0.017874 dTTP + 0.0079397 FAD + 0.0079397 Fe2+ + 0.0079397 Fe3+ + 0.261 L-glutamine + 0.261 L-glutamate + 0.40933 Glycine + 0.0018061 glycerol teichoic acid (n=45), linked, unsubstituted + 0.0018061 glycerol teichoic acid (n=45), linked, D-ala substituted + 0.0018061 glycerol teichoic acid (n=45), linked, glucose substituted + 0.0079397 Reduced glutathione + 0.042403 GTP + 41.257 H+ + 0.081948 L-histidine + 0.0018061 Isoheptadecanoyllipoteichoic acid (n=24), linked, unsubstituted + 0.0018061 Isoheptadecanoyllipoteichoic acid (n=24), linked, N-acetyl-D-glucosamine + 0.0018061 Isoheptadecanoyllipoteichoic acid (n=24), linked, D-alanine substituted + 0.0018061 Isoheptadecanoyllipoteichoic acid (n=24), linked, glucose substituted + 0.27043 L-isoleucine + 0.0079397 potassium + 0.34746 L-leucine + 0.3237 L-lysine + 0.1135 L-methionine + 0.0079397 magnesium + 0.0079397 Mn2+ + 0.0079397 Menaquinone 8 + 0.0079397 NAD+ + 0.0079397 NADP+ + 0.0085871 phosphatidylethanolamine (dioctadecanoyl, n-C18:0) + 0.0085871 Phosphatidylethanolamine (14-methyl-hexadecanoyl, anteiso-C17) + 0.0085871 Phosphatidylethanolamine (15-methyl-hexadecanoyl, iso-C17) + 0.0085871 Phosphatidylglycerol (dioctadecanoyl, n-C18:0) + 0.0085871 Phosphatidylglycerol (14-methyl-hexadecanoyl, anteiso-C17) + 0.0085871 Phosphatidylglycerol (15-methyl-hexadecanoyl, iso-C17) + 0.17619 L-phenylalanine + 0.0079397 Protoheme + 0.16103 L-proline + Protein biosynthesis + 0.0079397 Putrescine + 0.0079397 Pyridoxal 5-phosphate + 0.0079397 Ubiquinone-8 + 0.0079397 Riboflavin + RNA transcription + 0.21675 L-serine + 0.0079397 Siroheme + 0.0079397 sulfate + 0.0079397 Spermidine + 0.0018061 Stearoyllipoteichoic acid (n=24), linked, unsubstituted + 0.0018061 Stearoyllipoteichoic acid (n=24), linked, N-acetyl-D-glucosamine + 0.0018061 Stearoyllipoteichoic acid (n=24), linked, D-alanine substituted + 0.0018061 Stearoyllipoteichoic acid (n=24), linked, glucose substituted + 0.0018061 minor teichoic acid (acetylgalactosamine glucose phosphate, n=30) + 0.001806 teichuronic acid (GlcA + GalNac, 45 repeating unit) + 0.0079397 5,6,7,8-Tetrahydrofolate + 0.0079397 Thiamine diphosphate + 0.18684 L-threonine + 0.054496 L-tryptophan + 0.11104 L-tyrosine + 0.0018061 Undecaprenyl diphosphate + 0.001806 UDP-D-glucuronate + 0.028225 UTP + 0.30772 L-valine + 0.0079397 Zinc → 0.0072242 Peptidoglycan polymer (n-1 subunits) + 41.257 ADP + 0.0079397 apoprotein + Produced biomass + 0.0079397 Cobinamide + 0.0079397 5,6-Dimethylbenzimidazole + 45.354 H2O + 41.2491 phosphate + 0.1849 Diphosphate  (cytosol)

10. Nitrate reductase (Menaquinol-8) (NO3R2), EC 1.7.99.4
   2 H+ [cytosol] + Menaquinol 8 [cytosol] + Nitrate [cytosol] → H2O [cytosol] + 2 H+ [extracellular space] + Menaquinone 8 [cytosol] + Nitrite [cytosol]
   Genes: 1158693.3.230_3.peg or 1158693.3.231_4.peg or 1158693.3.232_2.peg or 1158693.3.233_1.peg

11. Trimethylamine N-oxide reductase (menaquinol 8) (TMAOR1), EC 1.6.6.9
   H+ + Menaquinol 8 + Trimethylamine N-oxide → H2O + Menaquinone 8 + trimethylamine  (cytosol)

12. NADH dehydrogenase (demethylmenaquinone-8 & 0 protons) (NADH9), EC 1.6.5.3
   2-Demethylmenaquinone 8 + H+ + NADH → 2-Demethylmenaquinol 8 + NAD+  (cytosol)
   Genes: (U39_RS11320 or U39_RS11335) or U39_RS08910

13. Trimethylamine N-oxide reductase (demethylmenaquinol 8) (TMAOR2), EC 1.6.6.9
   2-Demethylmenaquinol 8 + H+ + Trimethylamine N-oxide → 2-Demethylmenaquinone 8 + H2O + trimethylamine  (cytosol)